ModelinRefCondition_4r5au (SystemsBioinformatics/cbmpy): genome-scale metabolic model of an organism or community that the file does not name
File ModelinRefCondition_4r5au.xml in the GitHub repository SystemsBioinformatics/cbmpy.
Model "FAMESynFBAModel_5a03c09ddb57799ed03435916b9114e0" (cbmpy_fbc_model) generated with CBMPy (0.7.3.346) on Sat, 13 Aug 2016 23:59:54.

The model has 905 reactions, 817 metabolites and 0 genes. Metabolites by compartment: cytosol 696, periplasm 59, extracellular space 52, thylakoid lumen 10.
The model file names no subsystems; reactions are grouped by the subsystem or pathway that their identifiers have in BiGG, VMH, KEGG or MetaCyc, so a group may be only a fragment of its pathway.

Subsystems (reactions, genes):
- Cell Envelope Biosynthesis: 70, 0
- Cofactor and Prosthetic Group Biosynthesis: 67, 0
- Exchange and demand reactions: 61, 0
- Reactions with no subsystem: 47, 0
- Transport, Outer Membrane Porin: 44, 0
- Nucleotide Salvage Pathway: 40, 0
- Transport: 35, 0
- Arginine and proline metabolism: 34, 0
- Fatty acid biosynthesis: 30, 0
- Glycerophospholipid metabolism: 24, 0
- Transport, Inner Membrane: 23, 0
- Galactolipids metabolism: 23, 0
- Glycolysis / Gluconeogenesis: 22, 0
- Alternate Carbon Metabolism: 19, 0
- Tyrosine, Tryptophan, and Phenylalanine Metabolism: 19, 0
- tRNA charging: 19, 0
- Porphyrin and chlorophyll metabolism: 19, 0
- Purine and Pyrimidine Biosynthesis: 17, 0
- Oxidative Phosphorylation: 16, 0
- Valine, leucine, and isoleucine metabolism: 14, 0
- Carotenoid biosynthesis: 13, 0
- Pentose phosphate pathway: 12, 0
- Folate Metabolism: 12, 0
- Photosynthesis: 11, 0
- Inorganic Ion Transport and Metabolism: 11, 0
- Sulfolipid Biosynthesis: 10, 0
- Histidine metabolism: 10, 0
- Threonine and Lysine Metabolism: 10, 0
- Citric Acid Cycle: 7, 0
- Ubiquinone and other pterpenoids biosynthesis: 7, 0
- Alanine and Aspartate Metabolism: 6, 0
- Cysteine Metabolism: 6, 0
- Glutamate metabolism: 6, 0
- Lipopolysaccharide Biosynthesis / Recycling: 5, 0
- Pyruvate metabolism: 5, 0
- Glyoxylate and dicarboxylate metabolism: 5, 0
- Nitrogen metabolism: 5, 0
- Methionine Metabolism: 5, 0
- Vitamins and Cofactor Biosynthesis: 4, 0
- Riboflavin metabolism: 3, 0
- Starch and sucrose metabolism: 3, 0
- Fructose and mannose metabolism: 3, 0
- Terpenoid backbone biosynthesis: 3, 0
- Methylglyoxal Metabolism: 3, 0
- Anaplerotic Reactions: 3, 0
- Membrane Lipid Metabolism: 3, 0
- Peptidoglycan biosynthesis: 2, 0
- Vitamin B6 metabolism: 2, 0
- Butanoate metabolism: 2, 0
- Glyoxylate Metabolism: 2, 0
- Cofactor biosynthesis: Vitamin B12: 2, 0
- Heme Degradation: 2, 0
- PHB byosynthesis: 2, 0
- Nucleotides: 2, 0
- cyanophycin metabolism: 2, 0
- Central Metabolism: 2, 0
- Steroid biosynthesis: 2, 0
- Purine metabolism: 2, 0
- NAD Metabolism: 2, 0
- Pyrimidine metabolism: 2, 0
- Gluconeogenesis: 2, 0
- Glycine, serine, alanine, and threonine metabolism: 2, 0
- Polyprenyl Metabolism: 2, 0
- Glycogen and sucrose metabolism: 2, 0
- Tyrosine metabolism: 2, 0
- Folate biosynthesis: 2, 0
- Galactose metabolism: 2, 0
- Glutathione metabolism: 2, 0
- Glycine and Serine Metabolism: 2, 0
- Purine synthesis: 2, 0
- Transport: Thylakoid Membrane: 2, 0
- Nucleotide Metabolism: 1, 0
- Tetrahydrobiopterin: 1, 0
- ROS Detoxification: 1, 0
- Respiration: 1, 0
- Carbon fixation: 1, 0
- TCA cycle: 1, 0
- Amino Acid Metabolism: 1, 0
- Sulfur Cysteine and methionine metabolism: 1, 0
- Sterol Metabolism: 1, 0
- beta-Alanine metabolism: 1, 0
- Pyridoxine Metabolism: 1, 0
- Hydrogen production: 1, 0
- Phenylalanine metabolism: 1, 0
- Transport, Outer Membrane: 1, 0
- Cholesterol metabolism: 1, 0
- Thiamin Biosynthesis: 1, 0
- Thiamine metabolism: 1, 0
- CoA Biosynthesis: 1, 0
- Transport, extracellular: 1, 0
- Urea cycle/amino group metabolism: 1, 0
- Calvin cycle/Pentose phosphate pathway: 1, 0
- Biomass and maintenance functions: 1, 0
- IMP Biosynthesis: 1, 0
- Transport, ABC system: 1, 0
- Vitamin B12 metabolism: 1, 0
- COA SYNTHESIS: 1, 0
- Tryptophan metabolism: 1, 0
- Peptidoglycan Metabolism: 1, 0
- Cofactor and Prosthetic Group Biosynthesis, Porphyrin and Chlorophyll Metabolism: 1, 0
- Heme synthesis: 1, 0
- Inositol phosphate metabolism: 1, 0
- Terpenoid Biosynthesis: 1, 0
- Phenylalanine, tyrosine and tryptophan biosynthesis: 1, 0
- Glycerolipid metabolism: 1, 0
- Phylloquinone biosynthesis: 1, 0
- Glycine, serine and threonine metabolism: 1, 0
- Methionine and cysteine metabolism: 1, 0
- UREA CYCLE: 1, 0
- Photorespiration/Glyoxylate Degredation: 1, 0
- Aminosugar metabolism: 1, 0
- Carbohydrate Metabolism: 1, 0

Biomass reaction BiomassLipid: 0.13211 Digalactosyl-diacylglycerol(n-C16) + 0.009757 Digalactosyl-diacylglycerol(n-C16_1) + 0.00226 Digalactosyl-diacylglycerol(n-C18_0) + 0.002953 Digalactosyl-diacylglycerol(n-C18_1) + 0.002953 Digalactosyl-diacylglycerol(n-C18_1) + 0.033727 Digalactosyl-diacylglycerol(n-C18_2) + 0.073361 Digalactosyl-diacylglycerol(n-C18_3) + 0.000963 Digalactosyl-diacylglycerol(n-C18_3) + 0.00398 Digalactosyl-diacylglycerol(n-C18_4) + 0.192938 1,2-Diacyl-3-beta-D-galactosyl-sn-glycerol (n-C16) + 0.01123 1,2-Diacyl-3-beta-D-galactosyl-sn-glycerol (n-C16_1) + 0.000497 1,2-Diacyl-3-beta-D-galactosyl-sn-glycerol (n-C18_0) + 0.004602 1,2-Diacyl-3-beta-D-galactosyl-sn-glycerol (n-C18_1) + 0.004602 1,2-Diacyl-3-beta-D-galactosyl-sn-glycerol (n-C18_1) + 0.061434 1,2-Diacyl-3-beta-D-galactosyl-sn-glycerol (n-C18_2) + 0.091587 1,2-Diacyl-3-beta-D-galactosyl-sn-glycerol (n-C18_3) + 0.00046 1,2-Diacyl-3-beta-D-galactosyl-sn-glycerol (n-C18_3) + 0.002761 1,2-Diacyl-3-beta-D-galactosyl-sn-glycerol (n-C18_4) + 0.05087 Phosphatidylglycerol (dihexadecanoyl, n-C16_0) + 0.000867 Phosphatidylglycerol (dihexadec-9-enoyl, n-C16_1) + 0.001744 Phosphatidylglycerol (dioctadecanoyl, n-C18_0) + 0.003246 Phosphatidylglycerol (dioctadec-9-enoyl, n-C18_1) + 0.003246 Phosphatidylglycerol (dioctadec-enoyl, n-C18_1) + 0.032967 Phosphatidylglycerol (dioctadec-9-12-dienoyl, n-C18_2) + 6e-06 Phosphatidylglycerol (dioctadec-6-9-12-trienoyl, n-C18_3) + 0.008236 Phosphatidylglycerol (dioctadec-9-12-15-trienoyl, n-C18_3) + 6e-06 Phosphatidylglycerol (dioctadec-6-9-12-15-tetraenoyl, n-C18_4) + 0.151958 Sulfoquinovosyldiacylglycerol (n-C16_0) + 0.017555 Sulfoquinovosyldiacylglycerol (n-C16_1) + 0.003336 Sulfoquinovosyldiacylglycerol (n-C18_0) + 0.01952 Sulfoquinovosyldiacylglycerol (n-C18_1) + 0.01952 Sulfoquinovosyldiacylglycerol (n-C18_1) + 0.051887 Sulfoquinovosyldiacylglycerol (n-C18_2) + 0.001606 Sulfoquinovosyldiacylglycerol (n-C18_3) + 0.002224 Sulfoquinovosyldiacylglycerol (n-C18_3) + 6e-06 Sulfoquinovosyldiacylglycerol (n-C18_4) => Biomass Lipid

Biomass reaction BiomassProtein: 0.0849442 L-Alanine + 0.050423 L-Arginine + 0.0405602 L-Asparagine + 0.050323 L-Aspartate + 0.00996374 L-Cysteine + 0.0556556 L-Glutamine + 0.0605881 L-Glutamate + 0.0738726 Glycine + 0.018619 L-Histidine + 0.0628011 L-Isoleucine + 0.114131 L-Leucine + 0.0418688 L-Lysine + 0.0196255 L-Methionine + 0.040158 L-Phenylalanine + 0.0513274 L-Proline + 0.0580707 L-Serine + 0.0549512 L-Threonine + 0.0154991 L-Tryptophan + 0.0291865 L-Tyrosine + 0.0674315 L-Valine + 4.32 ATP + 4.32 H2O => 4.32 ADP + 4.32 Phosphate + 4.32 H+ + Biomass Protein